De Novo Triacylglycerol Biosynthesis TG(16:0/20:3(8Z,11Z,14Z)/22:6(4Z,7Z,10Z,13Z,16Z,19Z)) (SMP0032810, PW033710)

Organism: Homo sapiens
Category: Metabolic

Description:
A triglyceride (TG, triacylglycerol, TAG, or triacylglyceride) is an ester derived from glycerol and three fatty acids. Triglycerides are the main constituents of body fat in humans and other animals, as well as vegetable fat. They are also present in the blood to enable the bidirectional transference of adipose fat and blood glucose from the liver, and are a major component of human skin oils. (Wikipedia) De novo biosynthesis of triglycerides is also known as the phosphatidic acid pathway, and it is mainly associated with the liver and adipose tissue. All membrane-localized enzymes are coloured dark green in the image. First, dihydroxyacetone phosphate (or glycerone phosphate) from glycolysis is used by the cytosolic enzyme glycerol-3-phosphate dehydrogenase [NAD(+)] to synthesize sn-glycerol 3-phosphate. Second, the mitochondrial outer membrane enzyme glycerol-3-phosphate acyltransferase esterifies an acyl-group to the sn-1 position of sn-glycerol 3-phosphate to form 1-acyl-sn-glycerol 3-phosphate (lysophosphatidic acid or LPA). The next three steps are localized to the endoplasmic reticulum membrane. The enzyme 1-acyl-sn-glycerol-3-phosphate acyltransferase converts LPA into phosphatidic acid (1,2-diacyl-sn-glycerol 3-phosphate) by esterifying an acyl-group to the sn-2 position of the glycerol backbone. Next, magnesium-dependent phosphatidate phosphatase catalyzes the conversion of phosphatidic acid into diacylglycerol. Last, the enzyme diacylglycerol O-acyltransferase synthesizes triacylglycerol from diacylglycerol and a fatty acyl-CoA.

Reactions and transport:
1. NADH + Dihydroxyacetone phosphate + Hydrogen Ion => NAD + Glycerol 3-phosphate; catalysed by Glycerol-3-phosphate dehydrogenase [NAD(+)], cytoplasmic (GPD1)
2. Palmityl-CoA + Glycerol 3-phosphate => Coenzyme A + LPA(16:0/0:0); catalysed by Glycerol-3-phosphate acyltransferase 1, mitochondrial (GPAM)
3. Dihomo-gamma-Linolenoyl-CoA + LPA(16:0/0:0) => Coenzyme A + PA(16:0/20:3(8Z,11Z,14Z)); catalysed by 1-acyl-sn-glycerol-3-phosphate acyltransferase alpha (AGPAT1)
4. Water + PA(16:0/20:3(8Z,11Z,14Z)) => DG(16:0/20:3(8Z,11Z,14Z)/0:0) + Phosphate; catalysed by Phosphatidate phosphatase LPIN1 (LPIN1)
5. Docosahexaenoyl-CoA + DG(16:0/20:3(8Z,11Z,14Z)/0:0) => Coenzyme A + TG(16:0/20:3(8Z,11Z,14Z)/22:6(4Z,7Z,10Z,13Z,16Z,19Z)); catalysed by Diacylglycerol O-acyltransferase 1 (DGAT1)

Linked pathways:
Glycolysis via Dihydroxyacetone phosphate

Proteins:
Glycerol-3-phosphate acyltransferase 1, mitochondrial (GPAM, Q9HCL2); Glycerol-3-phosphate dehydrogenase [NAD(+)], cytoplasmic (GPD1, P21695); 1-acyl-sn-glycerol-3-phosphate acyltransferase alpha (AGPAT1, Q99943); Diacylglycerol O-acyltransferase 1 (DGAT1, O75907); Phosphatidate phosphatase LPIN1 (LPIN1, Q14693)

Metabolites:
Coenzyme A; DG(16:0/20:3(8Z,11Z,14Z)/0:0); Dihomo-gamma-Linolenoyl-CoA; Dihydroxyacetone phosphate; Docosahexaenoyl-CoA; Glycerol 3-phosphate; Hydrogen Ion; LPA(16:0/0:0); NAD; NADH; PA(16:0/20:3(8Z,11Z,14Z)); Palmityl-CoA; Phosphate; TG(16:0/20:3(8Z,11Z,14Z)/22:6(4Z,7Z,10Z,13Z,16Z,19Z)); Water

References:
PMID 18238778, PMID 21873652, PMID 16214399, PMID 8944226, PMID 24549054, PMID 7772607, PMID 14702039, PMID 17974005